One subsystem of 699035.5 (emmamglass/PATHGENN), a genome-scale metabolic model of Clostridioides difficile M120: 17 reactions and 22 genes.
The model file names no subsystems; reactions are grouped by the subsystem or pathway that their identifiers have in BiGG, VMH, KEGG or MetaCyc, so a group may be only a fragment of its pathway.
Gene identifiers with a prefix, such as erm:EYR00_13265, appear to be sequence matches in KEGG and can belong to other species.

- Chitobiose + H2O <=> 2 N-Acetyl-beta-D-glucosamine in the cytosol. chitobiose N-acetylglucosaminohydrolase (EC 3.2.1.52), encoded by erm:EYR00_13265 or abra:BN85314460.
- N-Acetyl-beta-D-glucosamine + Protein N-pros-phosphohistidine <=> N-Acetyl-D-glucosamine 6-phosphate + Protein histidine in the cytosol. Protein-N(pai)-phosphohistidine:sugar N(pai)-phosphotransferase (EC 2.7.1.69), encoded by cdc:CD196_2881.
- N-Acetyl-D-glucosamine 6-phosphate <=> N-Acetylmannosamine 6-phosphate in the cytosol. N-Acetyl-D-glucosamine 6-phosphate 2-epimerase (EC 5.1.3.9), encoded by cdf:CD630_22410 or len:LEP3755_23670 or noe:CLI64_15455.
- H2O + N-Acetyl-D-glucosamine 6-phosphate <=> Acetate + D-Glucosamine phosphate in the cytosol. N-Acetyl-D-glucosamine-6-phosphate amidohydrolase (EC 3.5.1.25), encoded by cdf:CD630_34530 or cdf:CD630_10100 or tto:Thethe_02000.
- D-Glucosamine phosphate <=> D-Glucosamine1-phosphate in the cytosol. Phosphoglucosamine Mutase (EC 5.4.2.10), encoded by cdf:CD630_01190.
- Acetyl-CoA + D-Glucosamine1-phosphate => CoA + H+ + N-Acetyl-D-glucosamine1-phosphate in the cytosol. Glucosamine-1-Phosphate N-Acetyltransferase (EC 2.3.1.157), encoded by cdf:CD630_35150.
- N-Acetyl-D-glucosamine1-phosphate + UTP <=> PPi + UDP-N-acetylglucosamine in the cytosol. Udp-N-Acetylglucosamine Diphosphorylase (EC 2.7.7.23), encoded by cdf:CD630_35150.
- UDP-N-acetylglucosamine + Phosphoenolpyruvate => UDP-N-acetylglucosamine enolpyruvate + Phosphate in the cytosol. Phosphoenolpyruvate:Udp-N-Acetyl-D-Glucosamine 1-Carboxyvinyl-Transferase (EC 2.5.1.7), encoded by pdc:CDIF630_00239.
- UDP-MurNAc + NADP <=> NADPH + H+ + UDP-N-acetylglucosamine enolpyruvate in the cytosol. UDP-N-acetylmuramate:NADP+ oxidoreductase (EC 1.1.1.158, 1.3.1.98), encoded by cdf:CD630_34020.
- UDP-MurNAc + NAD <=> NADH + H+ + UDP-N-acetylglucosamine enolpyruvate in the cytosol. UDP-N-acetylmuramate:NADP+ oxidoreductase (EC 1.1.1.158, 1.3.1.98), encoded by cdf:CD630_34020.
- UDP-N-acetylglucosamine => UDP-2-acetamido-2,6-dideoxy-beta-L-arabino-4-hexulose + H2O in the cytosol. Udp-N-Acetylglucosamine Hydro-Lyase (Inverting; Udp-2-Acetamido-2,6-Dideoxy-Beta-L-Arabino-Hexos-4-Ulose-Forming) (EC 4.2.1.115), encoded by gah:GAH_01467.
- UDP-N-acetylglucosamine <=> UDP-N-acetyl-D-mannosamine in the cytosol. UDP-N-acetyl-D-glucosamine 2-epimerase (EC 5.1.3.14), encoded by cdf:CD630_10330.
- GLUM + ATP <=> ADP + H+ + D-Glucosamine phosphate in the cytosol. Atp:D-Glucosamine 6-Phosphotransferase (EC 2.7.1.1, 2.7.1.8), encoded by palb:EJC50_28960.
- H2O + D-Glucosamine phosphate <=> NH3 + 6-O-phosphonato-beta-D-fructofuranose in the cytosol. D-Glucosamine-6-Phosphate Aminohydrolase (Ketol Isomerizing) (EC 3.5.99.6), encoded by cdf:CD630_10110.
- 2-acetamido-3-O-[(1R)-1-carboxylatoethyl]-2-deoxy-6-O-phosphonato-beta-D-glucopyranose + H2O <=> D-Lactate + N-Acetyl-D-glucosamine 6-phosphate in the cytosol. N-Acetylmuramate 6-Phosphate Hydro-Lyase (N-Acetyl-D-Glucosamine 6-Phosphate Forming) (EC 4.2.1.126), encoded by cdf:CD630_30460.
- N-Acetylmuramate + Protein N-pros-phosphohistidine <=> 2-acetamido-3-O-[(1R)-1-carboxylatoethyl]-2-deoxy-6-O-phosphonato-beta-D-glucopyranose + Protein histidine in the cytosol. Protein-N(pai)-phosphohistidine:sugar N(pai)-phosphotransferase (EC 2.7.1.69), encoded by cdf:CD630_31030 or cdc:CD196_2357 or pdc:CDIF630_03341.
- 5-acetamido-3,5-dideoxy-D-glycero-beta-D-galacto-non-2-ulopyranosonate <=> N-Acetyl-D-mannosamine + Pyruvate in the cytosol. N-Acetylneuraminate pyruvate-lyase (N-acetyl-D-mannosamine-forming) (EC 4.1.3.3), encoded by cdf:CD630_22400.

Genes: cdf:CD630_01190, cdf:CD630_22410, len:LEP3755_23670, noe:CLI64_15455, pdc:CDIF630_00239, cdf:CD630_34530, cdf:CD630_10100, tto:Thethe_02000, cdc:CD196_2881, erm:EYR00_13265, abra:BN85314460, gah:GAH_01467, cdf:CD630_22400, cdf:CD630_34020, palb:EJC50_28960, cdf:CD630_35150, cdf:CD630_31030, cdc:CD196_2357, pdc:CDIF630_03341, cdf:CD630_10330, cdf:CD630_30460, cdf:CD630_10110

Subsystem: Amino sugar and nucleotide sugar metabolism